Peptidoglycan biosynthesis in Latilactobacillus sakei
Subsystem of Lactobacillus sakei strain Probio65 (Tjmoutinho/Lactobacillus), a genome-scale metabolic model of Latilactobacillus sakei. It holds 7 reactions and 5 genes.
The model file names no subsystems; reactions are grouped by the subsystem or pathway that their identifiers have in BiGG, VMH, KEGG or MetaCyc, so a group may be only a fragment of its pathway.

1. UDP-N-acetylmuramoyl-L-alanyl-D-glutamate:L-lysine gamma-ligase (ADP-forming), EC 6.3.2.7
   ATP + L-Lysine + UDP-N-acetylmuramoyl-L-alanyl-D-glutamate ⇌ ADP + Phosphate + H+ + UDP-N-acetylmuramoyl-L-alanyl-D-glutamyl-L-lysine  (cytosol)
   Genes: 1599__SBML_DOT5SBML_DOT__peg_._545

2. Undecaprenyl-diphosphate phosphohydrolase, EC 3.6.1.27
   H2O + Bactoprenyl diphosphate → Phosphate + 2 H+ + Undecaprenylphosphate  (cytosol)
   Genes: 1599__SBML_DOT5SBML_DOT__peg_._653

3. UDPMurAc(oyl-L-Ala-D-gamma-Glu-L-Lys-D-Ala-D-Ala):undecaprenyl-phosphate phospho-N-acetylmuramoyl-pentapeptide-transferase, EC 2.7.8.13
   Undecaprenylphosphate + UDPMurAc(oyl-L-Ala-D-gamma-Glu-L-Lys-D-Ala-D-Ala) ⇌ UMP + MurAc(oyl-L-Ala-D-gamma-Glu-L-Lys-D-Ala-D-Ala)-diphospho- undecaprenol  (cytosol)
   Genes: 1599__SBML_DOT5SBML_DOT__peg_._1903

4. UDP-N-acetylmuramoyl-L-alanyl-gamma-D-glutamyl-meso-2,6-diaminopimeloyl-D-alanyl-D-alanine:undecaprenyl-phosphate phospho-N-acetylmuramoyl-pentapeptide-transferase, EC 2.7.8.13
   Undecaprenylphosphate + UDP-N-acetylmuramoyl-L-alanyl-D-glutamyl-6-carboxy-L-lysyl-D-alanyl- D-alanine ⇌ UMP + Undecaprenyl-diphospho-N-acetylmuramoyl-L-alanyl-D-glutamyl-meso-2-6-diaminopimeloyl-D-alanyl-D-alanine  (cytosol)
   Genes: 1599__SBML_DOT5SBML_DOT__peg_._1903

5. UDP-N-acetyl-D-glucosamine:undecaprenyl-diphospho-N-acetylmuramoyl-L-alanyl-gamma-D-glutamyl-meso-2,6-diaminopimeloyl-D-alanyl-D-alanine 4-beta-N-acetylglucosaminlytransferase, EC 2.4.1.227
   UDP-N-acetylglucosamine + Undecaprenyl-diphospho-N-acetylmuramoyl-L-alanyl-D-glutamyl-meso-2-6-diaminopimeloyl-D-alanyl-D-alanine ⇌ UDP + Undecaprenyl-diphospho-N-acetylmuramoyl--N-acetylglucosamine-L-ala-D-glu-meso-2-6-diaminopimeloyl-D-ala-D-ala  (cytosol)
   Genes: 1599__SBML_DOT5SBML_DOT__peg_._1905

6. UDP-N-acetyl-D-glucosamine:N-acetyl-alpha-D-muramyl(oyl-L-Ala-gamma-D-Glu-L-Lys-D-Ala-D-Ala)-diphosphoundecaprenol 4-beta-N-acetylglucosaminlytransferase, EC 2.4.1.227
   UDP-N-acetylglucosamine + MurAc(oyl-L-Ala-D-gamma-Glu-L-Lys-D-Ala-D-Ala)-diphospho- undecaprenol ⇌ UDP + Undecaprenyl-diphospho-N-acetylmuramoyl-(N-acetylglucosamine)-L-alanyl-gamma-D-glutamyl-L-lysyl-D-alanyl-D-alanine  (cytosol)
   Genes: 1599__SBML_DOT5SBML_DOT__peg_._1905

7. Undecaprenyl-diphospho-N-acetylmuramoyl-(N-acetylglucosamine)-L-alanyl-gamma-D-glutamyl-L-lysyl-D-alanyl-D-alanine:ammonia ligase (ADP-forming), EC 6.3.5.-
   ATP + NH3 + Undecaprenyl-diphospho-N-acetylmuramoyl-(N-acetylglucosamine)-L-alanyl-gamma-D-glutamyl-L-lysyl-D-alanyl-D-alanine → ADP + Phosphate + H+ + Undecaprenyl-diphospho-N-acetylmuramoyl-(N-acetylglucosamine)-L-alanyl-D-isoglutaminyl-L-lysyl-D-alanyl-D-alanine  (cytosol)
   Genes: 1599__SBML_DOT5SBML_DOT__peg_._534

Genes: 1599__SBML_DOT5SBML_DOT__peg_._1905, 1599__SBML_DOT5SBML_DOT__peg_._1903, 1599__SBML_DOT5SBML_DOT__peg_._545, 1599__SBML_DOT5SBML_DOT__peg_._534, 1599__SBML_DOT5SBML_DOT__peg_._653